batch_ecHMR2 (SysBioChalmers/EnzymeConstrained_humanModels): Linoleate metabolism
Organism: Homo sapiens
54 reactions and 63 genes.

1. HMR_2437
   linoleate + O2 → 9(S)-HPODE  (cytosol)

2. HMR_2438
   9(S)-HPODE + H+ + NADPH → 9-hydroxyoctadecadienoate + H2O + NADP+  (cytosol)
   Genes: PTGS2 or PTGS1

3. (reversible)
   9-hydroxyoctadecadienoate + H2O + NADP+ → 9(S)-HPODE + H+ + NADPH  (cytosol)
   Genes: PTGS2 or PTGS1

4. HMR_2439
   linoleate + O2 → 11-HpODE  (cytosol)

5. Linoleate 13S-Lipoxygenase
   linoleate + O2 → 13(S)-HPODE  (cytosol)
   Genes: ALOX15 or ALOX15B

6. HMR_2441
   13(S)-HPODE + H+ + NADPH → 13(S)-HODE + H2O + NADP+  (cytosol)
   Genes: GPX7 or PRDX6 or GPX8 or GPX4 or GPX2 or GPX6 or GPX3 or GPX5 or GPX1

7. HMR_2442
   13(S)-HPODE + H2O → 4-hydroperoxy-2-nonenal + nonanoic acid  (cytosol)

8. HMR_2453
   4-hydroperoxy-2-nonenal → 4-oxo-2-nonenal + H2O  (cytosol)

9. (reversible)
   4-oxo-2-nonenal + azelaic acid + 2 H+ → 1-hydroperoxy-8-carboxyoctyl-3,4-epoxynon-(2E)-enyl-ether  (cytosol)

10. HMR_2451
   1-hydroperoxy-8-carboxyoctyl-3,4-epoxynon-(2E)-enyl-ether → 4-oxo-2-nonenal + azelaic acid + 2 H+  (cytosol)

11. (reversible)
   4-oxo-2-nonenal + H2O → 4-hydroperoxy-2-nonenal  (cytosol)

12. (reversible)
   4-hydroperoxy-2-nonenal + nonanoic acid → 13(S)-HPODE + H2O  (cytosol)

13. HMR_2443
   13(S)-HPODE + ferricytochrome C → 13-oxy-radical-octadecadienoate + ferrocytochrome C + H+  (cytosol)

14. (reversible)
   13-oxy-radical-octadecadienoate + ferrocytochrome C + H+ → 13(S)-HPODE + ferricytochrome C  (cytosol)

15. HMR_2447
   12,13-epoxy-9-alkoxy-(10E)-octadecenoate + ferricytochrome C + H+ → 12,13-epoxy-9-hydroperoxy-(10E)-octadecenoate + ferrocytochrome C  (cytosol)

16. HMR_2446
   12,13-epoxy-9-hydroperoxy-(10E)-octadecenoate + monodehydroascorbate → 12,13-epoxylinoleic acid-radical + ascorbate + O2  (cytosol)

17. HMR_2445
   12,13-epoxylinoleic acid-radical → 13-oxy-radical-octadecadienoate  (cytosol)

18. (reversible)
   13-oxy-radical-octadecadienoate → 13-oxo-(9Z,11E)-tridecadienoate + pentyl radical  (cytosol)

19. HMR_2444
   13-oxo-(9Z,11E)-tridecadienoate + pentyl radical → 13-oxy-radical-octadecadienoate  (cytosol)

20. (reversible)
   13-oxy-radical-octadecadienoate → 12,13-epoxylinoleic acid-radical  (cytosol)

21. (reversible)
   12,13-epoxylinoleic acid-radical + ascorbate + O2 → 12,13-epoxy-9-hydroperoxy-(10E)-octadecenoate + monodehydroascorbate  (cytosol)

22. (reversible)
   12,13-epoxy-9-hydroperoxy-(10E)-octadecenoate + ferrocytochrome C → 12,13-epoxy-9-alkoxy-(10E)-octadecenoate + ferricytochrome C + H+  (cytosol)

23. HMR_2448
   12,13-epoxy-9-alkoxy-(10E)-octadecenoate → octanoate radical + trans-4,5-epoxy-(2E)-decenal  (cytosol)

24. (reversible)
   octanoate radical + trans-4,5-epoxy-(2E)-decenal → 12,13-epoxy-9-alkoxy-(10E)-octadecenoate  (cytosol)

25. HMR_2449
   12,13-epoxy-9-alkoxy-(10E)-octadecenoate + H2O → 9,10-12,13-diepoxy-octadecanoate + hydroxide  (cytosol)

26. HMR_2450
   9,10-12,13-diepoxy-octadecanoate + O2 → 1-hydroperoxy-8-carboxyoctyl-3,4-epoxynon-(2E)-enyl-ether  (cytosol)

27. HMR_2452
   1-hydroperoxy-8-carboxyoctyl-3,4-epoxynon-(2E)-enyl-ether → 3,4-epoxynonanal + azelaic acid  (cytosol)

28. HMR_2454
   3,4-epoxynonanal → 4-hydroxy-2-nonenal  (cytosol)

29. (reversible)
   4-hydroxy-2-nonenal → 3,4-epoxynonanal  (cytosol)

30. (reversible)
   3,4-epoxynonanal + azelaic acid → 1-hydroperoxy-8-carboxyoctyl-3,4-epoxynon-(2E)-enyl-ether  (cytosol)

31. HMR_2455
   H+ + linoleate + NADPH + O2 → 9(10)-EpOME + H2O + NADP+  (cytosol)
   Genes: CYP3A4 or CYP3A43 or CYP2D6 or CYP3A5 or CYP2C18 or CYP2E1 or CYP2J2 or CYP19A1 or CYP1B1 or CYP2C9 or CYP2C8 or CYP1A1 or CYP1A2 or CYP4B1 or CYP2U1 or CYP3A4 or CYP3A7 or CYP2C19 or CYP2S1 or CYP4F11 or CYP4Z1 or CYP4F12 or CYP4X1 or CYP4F8 or CYP2B6 or CYP2F1 or CYP2A13 or CYP2A7 or CYP2A6

32. HMR_2459
   9(10)-EpOME + H2O → 9,10-hydroxyoctadec-12(Z)-enoate  (cytosol)
   Genes: EPHX2 or EPHX1

33. HMR_2461
   9,10-hydroxyoctadec-12(Z)-enoate + UDP-glucuronate → 9-hydroxy-10-O-D-glucuronoside-(12Z)-octadecenoate + UDP  (cytosol)
   Genes: UGT2B10 or UGT2A3 or UGT2B28 or UGT3A1 or UGT2B4 or UGT1A6 or UGT3A2 or UGT2B7 or UGT2A1 or UGT2B15 or UGT2B17 or UGT2B11 or UGT1A5 or UGT1A9 or UGT1A1 or UGT1A8 or UGT1A10 or UGT1A3 or UGT1A7 or UGT1A4

34. (reversible)
   9-hydroxy-10-O-D-glucuronoside-(12Z)-octadecenoate + UDP → 9,10-hydroxyoctadec-12(Z)-enoate + UDP-glucuronate  (cytosol)
   Genes: UGT2B10 or UGT2A3 or UGT2B28 or UGT3A1 or UGT2B4 or UGT1A6 or UGT3A2 or UGT2B7 or UGT2A1 or UGT2B15 or UGT2B17 or UGT2B11 or UGT1A5 or UGT1A9 or UGT1A1 or UGT1A8 or UGT1A10 or UGT1A3 or UGT1A7 or UGT1A4

35. (reversible)
   9,10-hydroxyoctadec-12(Z)-enoate → 9(10)-EpOME + H2O  (cytosol)
   Genes: EPHX2 or EPHX1

36. (reversible)
   9,10-hydroxyoctadec-12(Z)-enoate + UDP-glucuronate → 10-hydroxy-octadec-(12Z)-enoate-9-beta-D-glucuronide + UDP  (cytosol)
   Genes: UGT2B10 or UGT2A3 or UGT2B28 or UGT3A1 or UGT2B4 or UGT1A6 or UGT3A2 or UGT2B7 or UGT2A1 or UGT2B15 or UGT2B17 or UGT2B11 or UGT1A5 or UGT1A9 or UGT1A1 or UGT1A8 or UGT1A10 or UGT1A3 or UGT1A7 or UGT1A4

37. HMR_2463
   10-hydroxy-octadec-(12Z)-enoate-9-beta-D-glucuronide + UDP → 9,10-hydroxyoctadec-12(Z)-enoate + UDP-glucuronate  (cytosol)
   Genes: UGT2B10 or UGT2A3 or UGT2B28 or UGT3A1 or UGT2B4 or UGT1A6 or UGT3A2 or UGT2B7 or UGT2A1 or UGT2B15 or UGT2B17 or UGT2B11 or UGT1A5 or UGT1A9 or UGT1A1 or UGT1A8 or UGT1A10 or UGT1A3 or UGT1A7 or UGT1A4

38. HMR_2467
   12,13-hydroxyoctadec-9(z)-enoate + UDP-glucuronate → 12-hydroxy-13-O-D-glucuronoside-octadec-(9Z)-enoate + UDP  (cytosol)
   Genes: UGT2B10 or UGT2A3 or UGT2B28 or UGT3A1 or UGT2B4 or UGT1A6 or UGT3A2 or UGT2B7 or UGT2A1 or UGT2B15 or UGT2B17 or UGT2B11 or UGT1A5 or UGT1A9 or UGT1A1 or UGT1A8 or UGT1A10 or UGT1A3 or UGT1A7 or UGT1A4

39. (reversible)
   12-hydroxy-13-O-D-glucuronoside-octadec-(9Z)-enoate + UDP → 12,13-hydroxyoctadec-9(z)-enoate + UDP-glucuronate  (cytosol)
   Genes: UGT2B10 or UGT2A3 or UGT2B28 or UGT3A1 or UGT2B4 or UGT1A6 or UGT3A2 or UGT2B7 or UGT2A1 or UGT2B15 or UGT2B17 or UGT2B11 or UGT1A5 or UGT1A9 or UGT1A1 or UGT1A8 or UGT1A10 or UGT1A3 or UGT1A7 or UGT1A4

40. HMR_2469
   12,13-hydroxyoctadec-9(z)-enoate + UDP-glucuronate → 12-O-D-glucuronoside-13-hydroxyoctadec-(9Z)-enoate + UDP  (cytosol)
   Genes: UGT2B10 or UGT2A3 or UGT2B28 or UGT3A1 or UGT2B4 or UGT1A6 or UGT3A2 or UGT2B7 or UGT2A1 or UGT2B15 or UGT2B17 or UGT2B11 or UGT1A5 or UGT1A9 or UGT1A1 or UGT1A8 or UGT1A10 or UGT1A3 or UGT1A7 or UGT1A4

41. (reversible)
   12-O-D-glucuronoside-13-hydroxyoctadec-(9Z)-enoate + UDP → 12,13-hydroxyoctadec-9(z)-enoate + UDP-glucuronate  (cytosol)
   Genes: UGT2B10 or UGT2A3 or UGT2B28 or UGT3A1 or UGT2B4 or UGT1A6 or UGT3A2 or UGT2B7 or UGT2A1 or UGT2B15 or UGT2B17 or UGT2B11 or UGT1A5 or UGT1A9 or UGT1A1 or UGT1A8 or UGT1A10 or UGT1A3 or UGT1A7 or UGT1A4

42. (reversible)
   12,13-hydroxyoctadec-9(z)-enoate → 12(13)-EpOME + H2O  (cytosol)
   Genes: EPHX2 or EPHX1

43. HMR_2465
   12(13)-EpOME + H2O → 12,13-hydroxyoctadec-9(z)-enoate  (cytosol)
   Genes: EPHX2 or EPHX1

44. HMR_2456
   H+ + linoleate + NADPH + O2 → 9(10)-EpOME + H2O + NADP+  (endoplasmic reticulum)
   Genes: CYP3A4 or CYP3A43 or CYP2D6 or CYP3A5 or CYP2C18 or CYP2E1 or CYP2J2 or CYP19A1 or CYP1B1 or CYP2C9 or CYP2C8 or CYP1A1 or CYP1A2 or CYP4B1 or CYP2U1 or CYP3A4 or CYP3A7 or CYP2C19 or CYP2S1 or CYP4F11 or CYP4Z1 or CYP4F12 or CYP4X1 or CYP4F8 or CYP2B6 or CYP2F1 or CYP2A13 or CYP2A7 or CYP2A6

45. HMR_2460
   9(10)-EpOME + H2O → 9,10-hydroxyoctadec-12(Z)-enoate  (endoplasmic reticulum)
   Genes: EPHX2 or EPHX1

46. HMR_2462
   9,10-hydroxyoctadec-12(Z)-enoate + UDP-glucuronate → 9-hydroxy-10-O-D-glucuronoside-(12Z)-octadecenoate + UDP  (endoplasmic reticulum)
   Genes: UGT2B10 or UGT2A3 or UGT2B28 or UGT3A1 or UGT2B4 or UGT1A6 or UGT3A2 or UGT2B7 or UGT2A1 or UGT2B15 or UGT2B17 or UGT2B11 or UGT1A5 or UGT1A9 or UGT1A1 or UGT1A8 or UGT1A10 or UGT1A3 or UGT1A7 or UGT1A4

47. HMR_2464
   9,10-hydroxyoctadec-12(Z)-enoate + UDP-glucuronate → 10-hydroxy-octadec-(12Z)-enoate-9-beta-D-glucuronide + UDP  (endoplasmic reticulum)
   Genes: UGT2B10 or UGT2A3 or UGT2B28 or UGT3A1 or UGT2B4 or UGT1A6 or UGT3A2 or UGT2B7 or UGT2A1 or UGT2B15 or UGT2B17 or UGT2B11 or UGT1A5 or UGT1A9 or UGT1A1 or UGT1A8 or UGT1A10 or UGT1A3 or UGT1A7 or UGT1A4

48. (reversible)
   9,10-hydroxyoctadec-12(Z)-enoate → 9(10)-EpOME + H2O  (endoplasmic reticulum)
   Genes: EPHX2 or EPHX1

49. Unspecific Monooxygenase
   H+ + linoleate + NADPH + O2 → 12(13)-EpOME + H2O + NADP+  (cytosol)
   Genes: CYP3A4 or CYP3A43 or CYP2D6 or CYP3A5 or CYP2C18 or CYP2E1 or CYP2J2 or CYP19A1 or CYP1B1 or CYP2C9 or CYP2C8 or CYP1A1 or CYP1A2 or CYP4B1 or CYP2U1 or CYP3A4 or CYP3A7 or CYP2C19 or CYP2S1 or CYP4F11 or CYP4Z1 or CYP4F12 or CYP4X1 or CYP4F8 or CYP2B6 or CYP2F1 or CYP2A13 or CYP2A7 or CYP2A6

50. HMR_2458
   H+ + linoleate + NADPH + O2 → 12(13)-EpOME + H2O + NADP+  (endoplasmic reticulum)
   Genes: CYP3A4 or CYP3A43 or CYP2D6 or CYP3A5 or CYP2C18 or CYP2E1 or CYP2J2 or CYP19A1 or CYP1B1 or CYP2C9 or CYP2C8 or CYP1A1 or CYP1A2 or CYP4B1 or CYP2U1 or CYP3A4 or CYP3A7 or CYP2C19 or CYP2S1 or CYP4F11 or CYP4Z1 or CYP4F12 or CYP4X1 or CYP4F8 or CYP2B6 or CYP2F1 or CYP2A13 or CYP2A7 or CYP2A6

51. HMR_2466
   12(13)-EpOME + H2O → 12,13-hydroxyoctadec-9(z)-enoate  (endoplasmic reticulum)
   Genes: EPHX2 or EPHX1

52. HMR_2468
   12,13-hydroxyoctadec-9(z)-enoate + UDP-glucuronate → 12-hydroxy-13-O-D-glucuronoside-octadec-(9Z)-enoate + UDP  (endoplasmic reticulum)
   Genes: UGT2B10 or UGT2A3 or UGT2B28 or UGT3A1 or UGT2B4 or UGT1A6 or UGT3A2 or UGT2B7 or UGT2A1 or UGT2B15 or UGT2B17 or UGT2B11 or UGT1A5 or UGT1A9 or UGT1A1 or UGT1A8 or UGT1A10 or UGT1A3 or UGT1A7 or UGT1A4

53. HMR_2470
   12,13-hydroxyoctadec-9(z)-enoate + UDP-glucuronate → 12-O-D-glucuronoside-13-hydroxyoctadec-(9Z)-enoate + UDP  (endoplasmic reticulum)
   Genes: UGT2B10 or UGT2A3 or UGT2B28 or UGT3A1 or UGT2B4 or UGT1A6 or UGT3A2 or UGT2B7 or UGT2A1 or UGT2B15 or UGT2B17 or UGT2B11 or UGT1A5 or UGT1A9 or UGT1A1 or UGT1A8 or UGT1A10 or UGT1A3 or UGT1A7 or UGT1A4

54. (reversible)
   12,13-hydroxyoctadec-9(z)-enoate → 12(13)-EpOME + H2O  (endoplasmic reticulum)
   Genes: EPHX2 or EPHX1